Cardiolipin Biosynthesis CL(8:0/16:0/a-17:0/23:0) (SMP0684396)

Organism: Rattus norvegicus
Category: Metabolite Pathway / Metabolic
Propagated by homology from SMP0234506

Description:
Cardiolipin (CL) is an important component of the inner mitochondrial membrane where it constitutes about 20% of the total lipid composition. It is essential for the optimal function of numerous enzymes that are involved in mitochondrial energy metabolism (Wikipedia). Cardiolipin biosynthesis occurs mainly in the mitochondria, but there also exists an alternative synthesis route for CDP-diacylglycerol that takes place in the endoplasmic reticulum. This second route may supplement this pathway. All membrane-localized enzymes are coloured dark green in the image. First, dihydroxyacetone phosphate (or glycerone phosphate) from glycolysis is used by the cytosolic enzyme glycerol-3-phosphate dehydrogenase [NAD(+)] to synthesize sn-glycerol 3-phosphate. Second, the mitochondrial outer membrane enzyme glycerol-3-phosphate acyltransferase esterifies an acyl-group to the sn-1 position of sn-glycerol 3-phosphate to form 1-acyl-sn-glycerol 3-phosphate (lysophosphatidic acid or LPA). Third, the enzyme 1-acyl-sn-glycerol-3-phosphate acyltransferase converts LPA into phosphatidic acid (PA or 1,2-diacyl-sn-glycerol 3-phosphate) by esterifying an acyl-group to the sn-2 position of the glycerol backbone. PA is then transferred to the inner mitochondrial membrane to continue cardiolipin synthesis. Fourth, magnesium-dependent phosphatidate cytidylyltransferase catalyzes the conversion of PA into CDP-diacylglycerol. Fifth, CDP-diacylglycerol--glycerol-3-phosphate 3-phosphatidyltransferase synthesizes phosphatidylglycerophosphate (PGP). Sixth, phosphatidylglycerophosphatase and protein-tyrosine phosphatase dephosphorylates PGP to form phosphatidylglycerol (PG). Last, cardiolipin synthase catalyzes the synthesis of cardiolipin by transferring a phosphatidyl group from a second CDP-diacylglycerol to PG. It requires a divalent metal cation cofactor.

References:
PMID 15057822, PMID 22673903, PMID 15489334, PMID 15632090